Model Exported from COBRA Toolbox (pwendering/COMMIT): genome-scale metabolic model of an organism or community that the file does not name
File Soil531.xml in the GitHub repository pwendering/COMMIT.

The model has 2463 reactions, 1360 metabolites and 1466 genes. Metabolites by compartment: cytosol 1165, extracellular space 195.
The model file names no subsystems; reactions are grouped by the subsystem or pathway that their identifiers have in BiGG, VMH, KEGG or MetaCyc, so a group may be only a fragment of its pathway.

Subsystems (reactions, genes):
- Reactions with no subsystem: 2019, 1331
- Transport: 345, 360
- Exchange and demand reactions: 93, 0
- firefly bioluminescence: 1, 1
- vitamin K-epoxide cycle: 1, 1
- superpathway of phospholipid biosynthesis I (bacteria): 1, 2
- coenzyme B/coenzyme M regeneration V (formate-dependent): 1, 3
- Butanoate metabolism: 1, 1
- ectoine degradation: 1, 1

Biomass reaction BIOMASS_Reaction: 0.00650293 Fe2+ + 0.214074 L-Proline + 0.000557809 Coenzyme A + 0.139553 UTP + 0.00504062 Calcium + 0.0917461 L-Histidine + 0.436303 L-Leucine + 0.245675 L-Threonine + 0.233442 L-Asparagine + 0.000330231 Zinc + 0.000215957 S-Adenosyl-L-methionine + 0.000215957 Pyridoxal 5'-phosphate + 0.000215957 5,10-Methylenetetrahydrofolate + 0.00756142 Fe3+ + 0.409798 L-Valine + 47.0666 H2O + 9.68419e-05 Menaquinol 8 + 0.000669178 Mn2+ + 0.281354 L-Isoleucine + 0.000215957 10-Formyltetrahydrofolate + 0.000215957 Thiamine diphosphate + 0.000215957 Riboflavin + 0.0253397 DATP + 0.59329 Glycine + 52.4155 ATP + 0.497466 L-Alanine + 0.000215957 Flavin adenine dinucleotide oxidized + 0.0261638 DGTP + 0.0261638 DCTP + 0.254849 L-Glutamine + 0.0253397 DTTP + 0.233442 L-Aspartate + 0.00504062 Chloride + 0.000432883 Nicotinamide adenine dinucleotide phosphate + 0.208303 GTP + 0.208977 L-Serine + 0.0886878 L-Cysteine + 0.004201 Sulfate + 0.148832 L-Methionine + 0.129292 CTP + 0.000686609 Cu2+ + 0.00840103 Magnesium + 0.286451 L-Arginine + 0.133541 L-Tyrosine + 0.332324 L-Lysine + 0.000215957 5,6,7,8-Tetrahydrofolate + 0.00177318 Nicotinamide adenine dinucleotide + 0.254849 L-Glutamate + 9.68419e-05 Co2+ + 0.0550478 L-Tryptophan + 0.189029 Potassium + 0.179414 L-Phenylalanine + 0.0968419 Undecaprenyl-diphospho-N-acetylmuramoyl-(N-acetylglucosamine)-L-ala-D-glu-meso-2,6-diaminopimeloyl-D-ala-D-ala => 52.2462 H+ + 0.749462 Diphosphate + 52.2462 ADP + 52.242 Phosphate + Biomass